Murein Recycling in an organism or community that the file does not name
Subsystem of B_longum_subsp_infantis (behzadk/ParaGEM), a genome-scale metabolic model of an organism or community that the file does not name. It holds 6 reactions and 6 genes.
The model file names no subsystems; reactions are grouped by the subsystem or pathway that their identifiers have in BiGG, VMH, KEGG or MetaCyc, so a group may be only a fragment of its pathway.

1. N-acetylglucosamine kinase (ACGAMK), EC 2.7.1.59
   N-Acetyl-D-glucosamine + ATP => N-Acetyl-D-glucosamine 6-phosphate + ADP + H+  (cytosol)
   Genes: BAJ69891_1

2. Murein lytic transglycosylase (murein4p3p) (periplasm) (MLTGY2pp)
   Two linked disacharide tetrapeptide and tripeptide murein units (uncrosslinked, middle of chain) => N-Acetyl-D-glucosamine(anhydrous)N-Acetylmuramyl-tripeptide + N-Acetyl-D-glucosamine(anhydrous)N-Acetylmuramyl-tetrapeptide  (periplasm)

3. N-Acetyl-D-glucosamine(anhydrous)N-Acetylmuramyl-tripeptide amidase (periplasm) (AGM3PApp)
   N-Acetyl-D-glucosamine(anhydrous)N-Acetylmuramyl-tripeptide + H2O => L-alanine-D-glutamate-meso-2,6-diaminoheptanedioate + N-Acetyl-D-glucosamine(anhydrous)N-Acetylmuramic acid  (periplasm)

4. Tripeptide (LalaDgluMdap) transport via ABC system (periplasm) (3PEPTabcpp)
   ATP [cytosol] + H2O [cytosol] + L-alanine-D-glutamate-meso-2,6-diaminoheptanedioate [periplasm] => L-alanine-D-glutamate-meso-2,6-diaminoheptanedioate [cytosol] + ADP [cytosol] + H+ [cytosol] + Phosphate [cytosol]
   Genes: BAJ67649_1 and BAJ68247_1 and BAJ68248_1 and BAJ69111_1 and BAJ70070_1

5. UDP-N-acetylmuramate:L-alanyl-gamma-D-glutamyl-meso-diaminopimelate ligase (UM3PL)
   L-alanine-D-glutamate-meso-2,6-diaminoheptanedioate + ATP + UDP-N-acetylmuramate => ADP + H+ + Phosphate + UDP-N-acetylmuramoyl-L-alanyl-D-gamma-glutamyl-meso-2,6-diaminopimelate  (cytosol)

6. N-Acetyl-D-glucosamine(anhydrous)N-Acetylmuramyl-tetrapeptide amidase (periplasm) (AGM4PApp)
   N-Acetyl-D-glucosamine(anhydrous)N-Acetylmuramyl-tetrapeptide + H2O => L-alanine-D-glutamate-meso-2,6-diaminoheptanedioate-D-alanine + N-Acetyl-D-glucosamine(anhydrous)N-Acetylmuramic acid  (periplasm)

Genes: BAJ67649_1, BAJ68247_1, BAJ68248_1, BAJ69111_1, BAJ70070_1, BAJ69891_1